Generated from BioCyc Pathway/Genome Database (SystemsBioinformatics/pub-data): L-leucine degradation IV (Stickland reaction)
Organism: Lactiplantibacillus plantarum WCFS1
4 reactions.

1. RXN-16245, EC 1.1.1.345
   4-methyl-2-oxopentanoate + NADH + H+ => (R)-2-hydroxy-4-methylpentanoate + NAD+  (CCO-CYTOSOL)
   Note: BIOCYC: RXN-16245

2. RXN-16246, EC 2.8.3.24
   (R)-2-hydroxy-4-methylpentanoate + isocaproyl-CoA => isocaproate + (R)-2-hydroxy-4-methylpentanoyl-CoA  (CCO-CYTOSOL)
   Note: BIOCYC: RXN-16246

3. RXN-16247, EC 4.2.1.157
   (R)-2-hydroxy-4-methylpentanoyl-CoA => 4-methylpent-2-enoyl-CoA + H2O  (CCO-CYTOSOL)
   Note: BIOCYC: RXN-16247

4. RXN-17524, EC 1.3.1.44
   4-methylpent-2-enoyl-CoA + NADH + H+ => isocaproyl-CoA + NAD+  (CCO-CYTOSOL)
   Note: BIOCYC: RXN-17524